Pantothenate and CoA biosynthesis - Helicobacter cetorum MIT 99-5656
KEGG pathway hcm00770
Organism: Helicobacter cetorum MIT 99-5656 (Prokaryotes > Bacteria > Campylobacterota > Helicobacter)
Derived from the reference map by orthology, which does not show that the pathway is active here.
Class: Metabolism > Metabolism of cofactors and vitamins

[Coenzyme A biosynthesis, pantothenate => CoA (module M00120, complete in this genome)]
1. Pantothenate => D-4'-Phosphopantothenate. ATP + Pantothenate <=> ADP + D-4'-Phosphopantothenate (R03018, EC 2.7.1.33). Catalysed by type III pantothenate kinase: HCD_01785.
2. D-4'-Phosphopantothenate => (R)-4'-Phosphopantothenoyl-L-cysteine. CTP + D-4'-Phosphopantothenate + L-Cysteine <=> CMP + Diphosphate + (R)-4'-Phosphopantothenoyl-L-cysteine (R04231, EC 6.3.2.5). Catalysed by phosphopantothenoylcysteine decarboxylase / phosphopantothenate---cysteine ligase: HCD_01655.
3. (R)-4'-Phosphopantothenoyl-L-cysteine => Pantetheine 4'-phosphate. (R)-4'-Phosphopantothenoyl-L-cysteine <=> Pantetheine 4'-phosphate + CO2 (R03269, EC 4.1.1.36). Catalysed by phosphopantothenoylcysteine decarboxylase / phosphopantothenate---cysteine ligase: HCD_01655.
4. Pantetheine 4'-phosphate <=> Dephospho-CoA. ATP + Pantetheine 4'-phosphate <=> Diphosphate + Dephospho-CoA (R03035, EC 2.7.7.3). Catalysed by pantetheine-phosphate adenylyltransferase: coaD (HCD_04315).
5. Dephospho-CoA => CoA. ATP + Dephospho-CoA <=> ADP + CoA (R00130, EC 2.7.1.24). Catalysed by dephospho-CoA kinase: coaE (HCD_01610).

[Pantothenate biosynthesis, valine/L-aspartate => pantothenate (module M00119, partly present)]
1. L-Valine <=> 3-Methyl-2-oxobutanoic acid. L-Valine + 2-Oxoglutarate <=> 3-Methyl-2-oxobutanoic acid + L-Glutamate (R01214, EC 2.6.1.42). Catalysed by branched-chain amino acid aminotransferase: HCD_04675.
2. 3-Methyl-2-oxobutanoic acid => 2-Dehydropantoate. 5,10-Methylenetetrahydrofolate + 3-Methyl-2-oxobutanoic acid + H2O <=> Tetrahydrofolate + 2-Dehydropantoate (R01226, EC 2.1.2.11). Catalysed by 3-methyl-2-oxobutanoate hydroxymethyltransferase: panB (HCD_08120).
3. 2-Dehydropantoate <=> (R)-Pantoate. Reaction R02472. No gene is listed for this step.
4. New starting compound: L-Aspartate => beta-Alanine. L-Aspartate <=> beta-Alanine + CO2 (R00489, EC 4.1.1.11). Catalysed by aspartate 1-decarboxylase: HCD_00110.
5. (R)-Pantoate + beta-Alanine => Pantothenate. ATP + (R)-Pantoate + beta-Alanine <=> AMP + Diphosphate + Pantothenate (R02473, EC 6.3.2.1). Catalysed by pantoate--beta-alanine ligase: panC (HCD_00030).

[Further reactions]
CoA + Apo-[acyl-carrier protein] => Acyl-carrier protein + Adenosine 3',5'-bisphosphate. CoA + Apo-[acyl-carrier protein] <=> Adenosine 3',5'-bisphosphate + Acyl-carrier protein (R01625, EC 2.7.8.7). Catalysed by holo-[acyl-carrier protein] synthase: acpS (HCD_01490).
(S)-2-Acetolactate => (R)-2,3-Dihydroxy-3-methylbutanoate. (R)-2,3-Dihydroxy-3-methylbutanoate + NADP+ <=> (S)-2-Acetolactate + NADPH + H+ (R04439, EC 1.1.1.86). Catalysed by ketol-acid reductoisomerase: HCD_02135.
Pantetheine => Pantetheine 4'-phosphate. ATP + Pantetheine <=> ADP + Pantetheine 4'-phosphate (R02971, EC 2.7.1.33). Catalysed by type III pantothenate kinase: HCD_01785.
N-((R)-Pantothenoyl)-L-cysteine => (R)-4'-Phosphopantothenoyl-L-cysteine. ATP + N-((R)-Pantothenoyl)-L-cysteine <=> ADP + (R)-4'-Phosphopantothenoyl-L-cysteine (R04391, EC 2.7.1.33). Catalysed by type III pantothenate kinase: HCD_01785.

[Compounds on the reference map, across all species]
CoA; Pyruvate; L-Aspartate; Adenosine 3',5'-bisphosphate; L-Cysteine; beta-Alanine; Uracil; 3-Methyl-2-oxobutanoic acid; L-Valine; Acyl-carrier protein; 5,6-Dihydrouracil; (R)-Pantoate; Spermine; Pantetheine; Pantothenate; Dephospho-CoA; 2-Dehydropantoate; (R)-4-Dehydropantoate; (R)-3,3-Dimethylmalate; Pantetheine 4'-phosphate; 3-Ureidopropionate; D-4'-Phosphopantothenate; Apo-[acyl-carrier protein]; N-((R)-Pantothenoyl)-L-cysteine; (R)-2,3-Dihydroxy-3-methylbutanoate; (R)-4'-Phosphopantothenoyl-L-cysteine; 3-Aminopropanal; Pantothenol; (S)-2-Acetolactate; (R)-4-Phosphopantoate

[Modules complete in this genome]
Coenzyme A biosynthesis, pantothenate => CoA (M00120)

[Related pathways]
Glycolysis / Gluconeogenesis; Pyrimidine metabolism; Alanine, aspartate and glutamate metabolism; Cysteine and methionine metabolism; Arginine and proline metabolism; beta-Alanine metabolism; Propanoate metabolism
